One subsystem of Escherichia_41 (cgj-tang/MAMBO_MCMC_run), a genome-scale metabolic model of an organism or community that the file does not name: 7 reactions and 4 genes.
The model file names no subsystems; reactions are grouped by the subsystem or pathway that their identifiers have in BiGG, VMH, KEGG or MetaCyc, so a group may be only a fragment of its pathway.

reaction | equation | compartment | EC | gene rule | PMID
5-amino-6-(5-phosphoribitylamino)uracil:NADP+ 1'-oxidoreductase | NADP + 5-Amino-6--5-phosphoribitylaminouracil ⇌ NADPH + H+ + 5-Amino-6--5-phosphoribosylaminouracil | cytosol_0 | 1.1.1.193 | kb|g.2945.peg.2496 | -
ATP:riboflavin 5'-phosphotransferase | ATP + Riboflavin ⇌ ADP + FMN | cytosol_0 | 2.7.1.26 | (kb|g.2945.peg.760) and (kb|g.2945.peg.760) | -
ATP:FMN adenylyltransferase | ATP + FMN → PPi + FAD | cytosol_0 | 2.7.7.2 | (kb|g.2945.peg.760) and (kb|g.2945.peg.760) | -
GTP 7,8-8,9-dihydrolase (pyrophosphate-forming) | 3 H2O + GTP → PPi + Formate + H+ + 2,5-Diamino-6-(5'-phosphoribosylamino)-4-pyrimidineone | cytosol_0 | 3.5.4.25 | kb|g.2945.peg.3293 | -
2,5-Diamino-6-hydroxy-4-(5-phosphoribosylamino)-pyrimidine | H2O + H+ + 2,5-Diamino-6-(5'-phosphoribosylamino)-4-pyrimidineone → NH3 + 5-Amino-6--5-phosphoribosylaminouracil | cytosol_0 | 3.5.4.26 | (kb|g.2945.peg.2496) and (kb|g.2945.peg.2496) | -
3,4-Dihydroxy-2-butanone 4-phosphate synthase | D-Ribulose5-phosphate → Formate + H+ + 3-4-dihydroxy-2-butanone4-phosphate | cytosol_0 | 4.1.99.12 | unknown gene and (kb|g.2945.peg.3293) | -
6,7-Dimethyl-8-(1-D-ribityl)lumazine:6,7-dimethyl-8-(1-D-ribityl) | 4--1-D-Ribitylamino-5-aminouracil + 3-4-dihydroxy-2-butanone4-phosphate ⇌ 2 H2O + Phosphate + H+ + 6-7-Dimethyl-8--1-D-ribityllumazine | cytosol_0 | 2.5.1.78 | kb|g.2945.peg.2128 | -

Genes: kb|g.2945.peg.2496, kb|g.2945.peg.760, kb|g.2945.peg.3293, kb|g.2945.peg.2128

Subsystem: Riboflavin metabolism